1506471.0 (lanl/friendlyNets): Exchange and demand reactions
Organism: Dakarella massiliensis
85 reactions.

Boundary reactions, extracellular space, both ways: H+; Fumarate; Nitrite; Ornithine; Succinate; L-methionine R-oxide; Pb; ARSENOBETAINE; PPi; L-Proline; Na+; Cd2+; Cbl; L-Glutamate; Cu2+; NH3; Ni2+; hexanesulfonate; Phosphate; L-Methionine; Zn2+; Palmitate; ethanesulfonate; Taurine; PAN; D-Methionine; L-Aspartate; Gly-Cys; L-Lysine; Heme; K+; Fe2+; Isethionate; butanesulfonate; Formate; BET; Myristic acid; 2-Demethylmenaquinol 8; 2-Demethylmenaquinone 8; L-Methionine S-oxide; Hg2+; L-Cysteate; Nitrate; MOPS; Sulfoacetate; Sulfate; BIOT; Vitamin B12; methanesulfonate; Uracil; L-Glutamine; Menaquinol 8; Menaquinone 8; ocdca; Thymine; L-Malate; Calomide; Cl-; Arsenite; Oxalate; H2O; Mg; fe3; O2; CO2.

Boundary reactions, cytosol, leaves the system: Biomass; glycogen(n-1); S-Adenosyl-4-methylthio-2-oxobutanoate.

Boundary reactions, extracellular space, enters the system: NADP; Thiamin; Mn2+; Folate; Nicotinamide ribonucleotide; dATP; AMP; GSH; Co2+; Ca2+; CoA; 8-Amino-7-oxononanoate; Glycogen; S-Adenosyl-L-methionine; 1,2-Diacyl-sn-glycerol dioctadecanoyl; Ala-Ala.

Boundary reactions, extracellular space, leaves the system: 7-8-Diaminononanoate.